AGORA2 Escherichia coli DEC2C: Xenobiotics metabolism
Organism: Escherichia coli DEC2C
35 reactions and 45 genes.

- 2-Aryl-2-methylmalonate + proton <=> 2-Arylpropionate + Carbon dioxide in the cytosol. 2-Aryl-2-methylmalonate carboxy-lyase, encoded by BF07_RS11755 or WP_001283481.1.
- Aldophosphamide + proton + Nicotinamide adenine dinucleotide - reduced <=> Alcophosphamide + Nicotinamide adenine dinucleotide in the cytosol. alcophosphamide:NAD+ oxidoreductase, encoded by BF07_RS16900 or WP_000737368.1 or WP_032160925.1 or WP_000234753.1 or BF07_RS01290 or WP_001058802.1 or WP_000645206.1 or BF07_RS21325 or BF07_RS03830 or BF07_RS22755 or BF07_RS05550 or BF07_RS18190 or WP_012578983.1.
- Water + Nicotinamide adenine dinucleotide + o-Formylbenzoic acid <=> 2 proton + Nicotinamide adenine dinucleotide - reduced + Phthalate in the cytosol. 2-carboxybenzaldehyde dehydrogenase, encoded by BF07_RS06355 or WP_000799949.1 or WP_001289165.1.
- Cyclohexylamine + Water + O2 => Cyclohexanone + Hydrogen peroxide + Ammonium in the cytosol. Cyclohexylamine:oxygen oxidoreductase (deaminating), encoded by WP_001094401.1 or BF07_RS10790.
- cis-3-Chloro-2-propene-1-ol + Nicotinamide adenine dinucleotide <=> cis-3-Chloroallyl aldehyde + proton + Nicotinamide adenine dinucleotide - reduced in the cytosol. cis-3-Chloro-2-propene-1-ol:NAD+ oxidoreductase, encoded by BF07_RS21325 or WP_000645206.1 or WP_001058802.1 or BF07_RS01290 or WP_000234753.1 or WP_032160925.1 or WP_000737368.1 or BF07_RS16900 or WP_012578983.1 or BF07_RS18190 or BF07_RS05550 or BF07_RS22755 or BF07_RS03830.
- Cephalosporin C + Water <=> Acetate + Deacetylcephalosporin C + proton in the cytosol. Cephalosporin-C acetylhdrolase, encoded by WP_001298606.1.
- 3,4-Dichloroaniline + Malonyl-CoA <=> N-(3,4-Dichlorophenyl)-malonamate + Coenzyme A in the cytosol. Malonyl-CoA:3,4-dichloroaniline N-malonyltransferase, encoded by BF07_RS16965 or WP_000187875.1.
- Dichloromethane + Water <=> 2 Hydrochloric Acid + formaldehyde in the cytosol. Dichloromethane chloride-lyase (chloride-hydrolysing), encoded by BF07_RS04275 or WP_000281694.1 or BF07_RS08050.
- formaldehyde + Mycothiol + Nicotinamide adenine dinucleotide <=> proton + Nicotinamide adenine dinucleotide - reduced + S-Formylmycothiol in the cytosol. formaldehyde:NAD+ oxidoreductase (mycothiol-formylating), encoded by WP_001289165.1 or WP_000799949.1 or BF07_RS06355.
- 5,6-Dihydro-5-fluorouracil + Water <=> alpha-Fluoro-beta-ureidopropionic acid + proton in the cytosol. 5,6-dihydro-5-fluorouracil amidohydrolase, encoded by BF07_RS01875.
- 5-Deoxy-5-fluorocytidine + Water + proton <=> 5-Deoxy-5-fluorouridine + Ammonium in the cytosol. 5-deoxy-5-fluorocytidine aminohydrolase, encoded by BF07_RS21860.
- Water + N-Formimino-L-aspartate <=> N-Formyl-L-aspartate + Ammonium in the cytosol. N-Formimino-L-aspartate iminohydrolase, encoded by BF07_RS21925.
- 5-Fluorodeoxyuridine + ATP <=> 5-Fluorodeoxyuridine monophosphate + ADP in the cytosol. ATP:5-fluorodeoxyuridine 5-phosphotransferase, encoded by WP_001173653.1.
- 5-Fluorouridine + ATP <=> 5-Fluorouridine monophosphate + ADP in the cytosol. ATP:5-fluorouridine 5-phosphotransferase, encoded by BF07_RS09705 or WP_000808354.1.
- 5-Fluorouracil + proton + 5-Phospho-alpha-D-ribose 1-diphosphate <=> 5-Fluorouridine monophosphate + Diphosphate in the cytosol. 5-fluorouridine monophosphate:diphosphate phospho-alpha-D-ribosyl-transferase, encoded by BF07_RS11985 or WP_000334221.1.
- ATP + Guanidinoethyl methyl phosphate <=> ADP + proton + N-Phosphoguanidinoethyl methyl phosphate in the cytosol. ATP:guanidinoethyyl-methyl-phosphate phosphotransferase, encoded by WP_001296288.1 or BF07_RS11200.
- 3-Hydroxyaminophenol <=> Aminohydroquinone in the cytosol. 3-(hydroxyamino)phenol hydroxymutase, encoded by WP_000710397.1.
- 4-Hydroxybenzoylformate + proton <=> 4-Hydroxybenzaldehyde (iJN746) + Carbon dioxide in the cytosol. 4-Hydroxybenzoylformate carboxy-lyase, encoded by BF07_RS14750.
- Chloral Hydrate + proton + Nicotinamide adenine dinucleotide - reduced => Trichloroethanol + Water + Nicotinamide adenine dinucleotide in the cytosol. Trichloroethanol:NAD+ Oxidoreductase (EC 1.1.1.1), encoded by WP_000737368.1 or BF07_RS16900 or WP_000234753.1 or WP_032160925.1 or BF07_RS01290 or WP_000645206.1 or BF07_RS21325 or WP_001058802.1 or BF07_RS03830 or BF07_RS22755 or BF07_RS18190 or BF07_RS05550 or WP_012578983.1.
- 2-Hydroxy-4-hydroxymethyl-benzaldehyde + Water + Nicotinamide adenine dinucleotide <=> 4-Hydroxymethylsalicylate + 2 proton + Nicotinamide adenine dinucleotide - reduced in the cytosol. 4-Hydroxymethylsalicylaldehyde: NAD+ Oxidoreductase, encoded by BF07_RS06355 or WP_000799949.1 or WP_001289165.1.
- 1-Hydroxy-2-naphthaldehyde + Water + Nicotinamide adenine dinucleotide <=> 1-Hydroxy-2-naphthoate + 2 proton + Nicotinamide adenine dinucleotide - reduced in the cytosol. 1-Hydroxy-2-naphthaldehyde: NAD+ Oxidoreductase, encoded by WP_001289165.1 or BF07_RS06355 or WP_000799949.1.
- 6-Oxo-2-hydroxycyclohexane-1-carboxyl-CoA + Water <=> 3-Hydroxypimelyl-CoA + proton in the cytosol. 2-hydroxy-6-oxocyclohexane-1-carbonyl-CoA hydrolase (decyclizing), encoded by BF07_RS12745 or WP_000419085.1 or BF07_RS22680.
- 4-Hydroxy-5-phenyltetrahydro-1,3-oxazin-2-one + Nicotinamide adenine dinucleotide <=> 5-Phenyl-1,3-oxazinane-2,4-dione + proton + Nicotinamide adenine dinucleotide - reduced in the cytosol. 4-hydroxy-5-phenyltetrahydro-1,3-oxazin-2-one:NAD+ oxidoreductase, encoded by BF07_RS03830 or BF07_RS22755 or BF07_RS18190 or BF07_RS05550 or WP_012578983.1 or WP_000737368.1 or BF07_RS16900 or WP_032160925.1 or WP_000234753.1 or BF07_RS01290 or BF07_RS21325 or WP_000645206.1 or WP_001058802.1.
- 3-Isopropylbut-3-enoyl-CoA + Water <=> 3-Isopropylbut-3-enoic acid + Coenzyme A + 2 proton in the cytosol. 3-Isopropylbut-3-enoyl-CoA thioesterase, encoded by BF07_RS12745 or BF07_RS22680 or WP_000419085.1.
- 2-Oxocyclohexane-1-carbonyl-CoA + Water <=> 2 proton + Pimeloyl-CoA in the cytosol. 2-Ketocyclohexane-1-carboxyl-CoA Hydrolase, encoded by BF07_RS12745 or BF07_RS22680 or WP_000419085.1.
- ATP + Deoxy-5-methylcytidylate <=> 5-Methyldeoxycytidine diphosphate + ADP in the cytosol. ATP:5-methyldeoxycytidine-5-phosphate phosphotransferase, encoded by WP_000224573.1.
- Water + 2-Hydroxy-3-methylbenzaldehyde + Nicotinamide adenine dinucleotide <=> 3-Methylsalicylate + 2 proton + Nicotinamide adenine dinucleotide - reduced in the cytosol. 3-Methylsalicylaldehyde: NAD+ Oxidoreductase, encoded by WP_000799949.1 or BF07_RS06355 or WP_001289165.1.
- 1-Naphthaldehyde + Water + Nicotinamide adenine dinucleotide <=> alpha-Naphthoic acid + 2 proton + Nicotinamide adenine dinucleotide - reduced in the cytosol. 1-Naphthaldehyde: NAD+ Oxidoreductase, encoded by WP_001289165.1 or WP_000799949.1 or BF07_RS06355.
- 2-Naphthaldehyde + Water + Nicotinamide adenine dinucleotide <=> beta-Naphthoic acid + 2 proton + Nicotinamide adenine dinucleotide - reduced in the cytosol. 2-Naphthaldehyde: NAD+ Oxidoreductase, encoded by BF07_RS06355 or WP_000799949.1 or WP_001289165.1.
- Water + Penicillin <=> proton + Penicilloic acid in the cytosol. Penicillin hydrolase, encoded by BF07_RS01875.
- Water + Penicillin G => Benzylpenicilloic acid + proton in the cytosol. Penicillin G Hydrolase, encoded by BF07_RS01875.
- 2-Phenyl-1,3-propanediol monocarbamate + Nicotinamide adenine dinucleotide <=> 3-Carbamoyl-2-phenylpropionaldehyde + proton + Nicotinamide adenine dinucleotide - reduced in the cytosol. 2-phenyl-1,3-propanediol monocarbamate:NAD+ oxidoreductase, encoded by WP_001058802.1 or BF07_RS21325 or WP_000645206.1 or BF07_RS01290 or WP_032160925.1 or WP_000234753.1 or BF07_RS16900 or WP_000737368.1 or WP_012578983.1 or BF07_RS05550 or BF07_RS18190 or BF07_RS22755 or BF07_RS03830.
- Nicotinamide adenine dinucleotide + trans-3-Chloro-2-propene-1-ol <=> proton + Nicotinamide adenine dinucleotide - reduced + trans-3-Chloroallyl aldehyde in the cytosol. trans-3-Chloro-2-propene-1-ol:NAD+ oxidoreductase, encoded by BF07_RS22755 or BF07_RS03830 or WP_012578983.1 or BF07_RS05550 or BF07_RS18190 or WP_032160925.1 or WP_000234753.1 or BF07_RS16900 or WP_000737368.1 or WP_001058802.1 or WP_000645206.1 or BF07_RS21325 or BF07_RS01290.
- 6-Thioinosine 5-monophosphate + Water + Nicotinamide adenine dinucleotide <=> 6-Thioxanthine 5-monophosphate + proton + Nicotinamide adenine dinucleotide - reduced in the cytosol. 6-thioinosine 5-monophosphate:NAD+ oxidoreductase, encoded by WP_001296289.1.
- ATP + Viomycin <=> ADP + proton + O-Phosphoviomycin in the cytosol. ATP:viomycin O-phosphotransferase, encoded by WP_000002899.1 or BF07_RS02865.